One subsystem of target_model_Cluster23_nrps_t1pks_lantipeptide (kaist-sbml/gem), a genome-scale metabolic model of an organism or community that the file does not name: 45 reactions and 37 genes.

1. acetyl-CoA acyltransferase (hexadecanoyl-CoA) (r)
   3-Oxooctadecanoyl-CoA + CoA ⇌ Acetyl-CoA + Palmitoyl-CoA (n-C16:0CoA)  (cytoplasm)
   Genes: XNR_RS09855 or XNR_RS03775 or XNR_RS10715 or XNR_RS07130 or XNR_RS01060 or XNR_RS01470 or XNR_RS10715 or XNR_RS07130 or XNR_RS17755 or XNR_RS01060

2. acetyl-CoA C-acetyltransferase, EC 2.3.1.9
   2 Acetyl-CoA ⇌ Acetoacetyl-CoA + CoA  (cytoplasm)
   Genes: XNR_RS09855 or XNR_RS03775 or XNR_RS10715 or XNR_RS07130 or XNR_RS01060 or XNR_RS01470 or XNR_RS09855 or XNR_RS03775 or XNR_RS10715 or XNR_RS07130 or XNR_RS17755 or XNR_RS01060 or XNR_RS01470 or XNR_RS09855 or XNR_RS03775 or XNR_RS10715 or XNR_RS07130 or XNR_RS01060 or XNR_RS01470

3. 3-hydroxyacyl-CoA dehydrogenase (acetoacetyl-CoA), EC 1.1.1.35
   H+ + NADH + Acetoacetyl-CoA ⇌ (S)-3-Hydroxybutanoyl-CoA + NAD+  (cytoplasm)
   Genes: XNR_RS25980 or XNR_RS07200 or XNR_RS01465 or XNR_RS03780 or XNR_RS02235

4. acetyl-CoA C-acyltransferase (butanoyl-CoA) (r), EC 2.3.1.16, 2.3.1.9
   Butanoyl-CoA + Acetyl-CoA ⇌ 3-Oxohexanoyl-CoA + CoA  (cytoplasm)
   Genes: XNR_RS09855 or XNR_RS03775 or XNR_RS10715 or XNR_RS07130 or XNR_RS01060 or XNR_RS01470 or XNR_RS10715 or XNR_RS07130 or XNR_RS17755 or XNR_RS01060

5. 3-hydroxyacyl-CoA dehydrogenase (3-oxohexanoyl-CoA), EC 1.1.1.211, 1.1.1.35
   H+ + NADH + 3-Oxohexanoyl-CoA ⇌ (S)-3-Hydroxyhexanoyl-CoA + NAD+  (cytoplasm)
   Genes: XNR_RS25980 or XNR_RS07200 or XNR_RS01465 or XNR_RS03780 or XNR_RS02235

6. 3-hydroxyacyl-CoA dehydratase (3-hydroxyhexanoyl-CoA), EC 4.2.1.17, 4.2.1.74
   (S)-3-Hydroxyhexanoyl-CoA ⇌ trans-Hex-2-enoyl-CoA + H2O  (cytoplasm)
   Genes: XNR_RS25980 or XNR_RS07200 or XNR_RS01465 or XNR_RS03780 or XNR_RS02235

7. acyl-CoA dehydrogenase (hexanoyl-CoA), EC 1.3.99.3
   Hexanoyl-CoA (n-C6:0CoA) + FAD ⇌ trans-Hex-2-enoyl-CoA + FADH2  (cytoplasm)
   Genes: XNR_RS25440 or XNR_RS02265 or XNR_RS01085 or XNR_RS27765 or XNR_RS09675 or XNR_RS26855 or XNR_RS11285 or XNR_RS02265 or XNR_RS20855 or XNR_RS01085 or XNR_RS00740 or XNR_RS01475 or XNR_RS20830 or XNR_RS02840

8. acetyl-CoA C-acyltransferase (hexanoyl-CoA) (r), EC 2.3.1.9
   Hexanoyl-CoA (n-C6:0CoA) + Acetyl-CoA ⇌ 3-Oxooctanoyl-CoA + CoA  (cytoplasm)
   Genes: XNR_RS09855 or XNR_RS03775 or XNR_RS10715 or XNR_RS07130 or XNR_RS01060 or XNR_RS01470 or XNR_RS10715 or XNR_RS07130 or XNR_RS17755 or XNR_RS01060

9. 3-hydroxyacyl-CoA dehydrogenase (3-oxooctanoyl-CoA), EC 1.1.1.211, 1.1.1.35
   3-Oxooctanoyl-CoA + H+ + NADH ⇌ (S)-3-Hydroxyoctanoyl-CoA + NAD+  (cytoplasm)
   Genes: XNR_RS25980 or XNR_RS07200 or XNR_RS01465 or XNR_RS03780 or XNR_RS02235

10. 3-hydroxyacyl-CoA dehydratase (3-hydroxyoctanoyl-CoA), EC 4.2.1.17, 4.2.1.74
   (S)-3-Hydroxyoctanoyl-CoA ⇌ trans-Oct-2-enoyl-CoA + H2O  (cytoplasm)
   Genes: XNR_RS25980 or XNR_RS07200 or XNR_RS01465 or XNR_RS03780 or XNR_RS02235

11. acyl-CoA dehydrogenase (octanoyl-CoA), EC 1.3.3.6, 1.3.8.7, 1.3.8.8
   FAD + Octanoyl-CoA (n-C8:0CoA) ⇌ FADH2 + trans-Oct-2-enoyl-CoA  (cytoplasm)
   Genes: XNR_RS25440 or XNR_RS02265 or XNR_RS01085 or XNR_RS27765 or XNR_RS09675 or XNR_RS26855 or XNR_RS11285 or XNR_RS02265 or XNR_RS20855 or XNR_RS01085 or XNR_RS00740 or XNR_RS01475 or XNR_RS20830 or XNR_RS02840

12. acetyl-CoA C-acyltransferase (octanoyl-CoA) (r), EC 2.3.1.16, 2.3.1.9
   Octanoyl-CoA (n-C8:0CoA) + Acetyl-CoA ⇌ 3-Oxodecanoyl-CoA + CoA  (cytoplasm)
   Genes: XNR_RS09855 or XNR_RS03775 or XNR_RS10715 or XNR_RS07130 or XNR_RS01060 or XNR_RS01470 or XNR_RS10715 or XNR_RS07130 or XNR_RS17755 or XNR_RS01060

13. 3-hydroxyacyl-CoA dehydrogenase (3-oxodecanoyl-CoA), EC 1.1.1.211, 1.1.1.35
   3-Oxodecanoyl-CoA + NADH + H+ ⇌ NAD+ + (S)-3-Hydroxydecanoyl-CoA  (cytoplasm)
   Genes: XNR_RS25980 or XNR_RS07200 or XNR_RS01465 or XNR_RS03780 or XNR_RS02235

14. 3-hydroxyacyl-CoA dehydratase (3-hydroxydecanoyl-CoA), EC 4.2.1.17, 4.2.1.74
   (S)-3-Hydroxydecanoyl-CoA ⇌ trans-Dec-2-enoyl-CoA + H2O  (cytoplasm)
   Genes: XNR_RS25980 or XNR_RS07200 or XNR_RS01465 or XNR_RS03780 or XNR_RS02235

15. acyl-CoA dehydrogenase (decanoyl-CoA), EC 1.3.99.3
   Decanoyl-CoA (n-C10:0CoA) + FAD ⇌ trans-Dec-2-enoyl-CoA + FADH2  (cytoplasm)
   Genes: XNR_RS25440 or XNR_RS02265 or XNR_RS01085 or XNR_RS27765 or XNR_RS09675 or XNR_RS26855 or XNR_RS11285 or XNR_RS02265 or XNR_RS20855 or XNR_RS01085 or XNR_RS00740 or XNR_RS01475 or XNR_RS20830 or XNR_RS02840

16. acetyl-CoA C-acyltransferase (decanoyl-CoA) (r), EC 2.3.1.9
   Acetyl-CoA + Decanoyl-CoA (n-C10:0CoA) ⇌ 3-Oxododecanoyl-CoA + CoA  (cytoplasm)
   Genes: XNR_RS09855 or XNR_RS03775 or XNR_RS10715 or XNR_RS07130 or XNR_RS01060 or XNR_RS01470 or XNR_RS10715 or XNR_RS07130 or XNR_RS17755 or XNR_RS01060

17. 3-hydroxyacyl-CoA dehydrogenase (3-oxododecanoyl-CoA), EC 1.1.1.211, 1.1.1.35
   H+ + NADH + 3-Oxododecanoyl-CoA ⇌ NAD+ + (S)-3-Hydroxydodecanoyl-CoA  (cytoplasm)
   Genes: XNR_RS25980 or XNR_RS07200 or XNR_RS01465 or XNR_RS03780 or XNR_RS02235

18. 3-hydroxyacyl-CoA dehydratase (3-hydroxydodecanoyl-CoA), EC 4.2.1.17, 4.2.1.74
   (S)-3-Hydroxydodecanoyl-CoA ⇌ trans-Dodec-2-enoyl-CoA + H2O  (cytoplasm)
   Genes: XNR_RS25980 or XNR_RS07200 or XNR_RS01465 or XNR_RS03780 or XNR_RS02235

19. acyl-CoA dehydrogenase (dodecanoyl-CoA), EC 1.3.3.6, 1.3.8.7, 1.3.8.8
   FAD + Dodecanoyl-CoA (n-C12:0CoA) ⇌ trans-Dodec-2-enoyl-CoA + FADH2  (cytoplasm)
   Genes: XNR_RS25440 or XNR_RS02265 or XNR_RS01085 or XNR_RS27765 or XNR_RS09675 or XNR_RS26855 or XNR_RS11285 or XNR_RS02265 or XNR_RS20855 or XNR_RS01085 or XNR_RS00740 or XNR_RS01475 or XNR_RS20830 or XNR_RS02840

20. acetyl-CoA C-acyltransferase (dodecanoyl-CoA) (r), EC 2.3.1.16, 2.3.1.9
   Acetyl-CoA + Dodecanoyl-CoA (n-C12:0CoA) ⇌ 3-Oxotetradecanoyl-CoA + CoA  (cytoplasm)
   Genes: XNR_RS09855 or XNR_RS03775 or XNR_RS10715 or XNR_RS07130 or XNR_RS01060 or XNR_RS01470 or XNR_RS10715 or XNR_RS07130 or XNR_RS17755 or XNR_RS01060

21. 3-hydroxyacyl-CoA dehydrogenase (3-oxotetradecanoyl-CoA), EC 1.1.1.211, 1.1.1.35
   3-Oxotetradecanoyl-CoA + NADH + H+ ⇌ (S)-3-Hydroxytetradecanoyl-CoA + NAD+  (cytoplasm)
   Genes: XNR_RS25980 or XNR_RS07200 or XNR_RS01465 or XNR_RS03780 or XNR_RS02235

22. 3-hydroxyacyl-CoA dehydratase (3-hydroxytetradecanoyl-CoA), EC 4.2.1.17, 4.2.1.74
   (S)-3-Hydroxytetradecanoyl-CoA ⇌ trans-Tetradec-2-enoyl-CoA + H2O  (cytoplasm)
   Genes: XNR_RS25980 or XNR_RS07200 or XNR_RS01465 or XNR_RS03780 or XNR_RS02235

23. acyl-CoA dehydrogenase (tetradecanoyl-CoA), EC 1.3.3.6, 1.3.8.7, 1.3.8.8
   FAD + Tetradecanoyl-CoA (n-C14:0CoA) ⇌ FADH2 + trans-Tetradec-2-enoyl-CoA  (cytoplasm)
   Genes: XNR_RS25440 or XNR_RS02265 or XNR_RS01085 or XNR_RS27765 or XNR_RS09675 or XNR_RS26855 or XNR_RS11285 or XNR_RS02265 or XNR_RS20855 or XNR_RS01085 or XNR_RS00740 or XNR_RS01475 or XNR_RS20830 or XNR_RS02840

24. 3-cis-2-trans-enoyl-CoA isomerase, EC 5.3.3.8
   Tetradecenoyl-CoA (n-C14:1CoA) ⇌ trans-Tetradec-2-enoyl-CoA  (cytoplasm)
   Genes: XNR_RS25980 or XNR_RS07200 or XNR_RS01465 or XNR_RS03780 or XNR_RS02235

25. acetyl-CoA C-acyltransferase (tetradecanoyl-CoA) (r), EC 2.3.1.155, 2.3.1.16, 2.3.1.9
   Acetyl-CoA + Tetradecanoyl-CoA (n-C14:0CoA) ⇌ 3-Oxohexadecanoyl-CoA + CoA  (cytoplasm)
   Genes: XNR_RS09855 or XNR_RS03775 or XNR_RS10715 or XNR_RS07130 or XNR_RS01060 or XNR_RS01470 or XNR_RS10715 or XNR_RS07130 or XNR_RS17755 or XNR_RS01060

26. 3-hydroxyacyl-CoA dehydrogenase (3-oxohexadecanoyl-CoA), EC 1.1.1.211, 1.1.1.35
   H+ + NADH + 3-Oxohexadecanoyl-CoA ⇌ NAD+ + (S)-3-Hydroxyhexadecanoyl-CoA  (cytoplasm)
   Genes: XNR_RS25980 or XNR_RS07200 or XNR_RS01465 or XNR_RS03780 or XNR_RS02235

27. 3-hydroxyacyl-CoA dehydratase (3-hydroxyhexadecanoyl-CoA), EC 4.2.1.17, 4.2.1.74
   (S)-3-Hydroxyhexadecanoyl-CoA ⇌ trans-Hexadec-2-enoyl-CoA + H2O  (cytoplasm)
   Genes: XNR_RS25980 or XNR_RS07200 or XNR_RS01465 or XNR_RS03780 or XNR_RS02235

28. acyl-CoA dehydrogenase (hexadecanoyl-CoA), EC 1.3.3.6, 1.3.8.7, 1.3.8.8
   Palmitoyl-CoA (n-C16:0CoA) + FAD ⇌ trans-Hexadec-2-enoyl-CoA + FADH2  (cytoplasm)
   Genes: XNR_RS25440 or XNR_RS02265 or XNR_RS01085 or XNR_RS27765 or XNR_RS09675 or XNR_RS26855 or XNR_RS11285 or XNR_RS02265 or XNR_RS20855 or XNR_RS01085 or XNR_RS00740 or XNR_RS01475 or XNR_RS20830 or XNR_RS02840

29. 3-cis-2-trans-enoyl-CoA isomerase, EC 5.3.3.8
   Hexadecenoyl-CoA (n-C16:1CoA) ⇌ trans-Hexadec-2-enoyl-CoA  (cytoplasm)
   Genes: XNR_RS25980 or XNR_RS07200 or XNR_RS01465 or XNR_RS03780 or XNR_RS02235

30. acetyl-CoA carboxylase, EC 6.4.1.2
   ATP + Acetyl-CoA + Bicarbonate → Malonyl-CoA + Phosphate + H+ + ADP  (cytoplasm)
   Genes: XNR_RS13130 or XNR_RS20840 or XNR_RS19900 or XNR_RS11290

31. Malonyl-CoA-ACP transacylase, EC 2.3.1.-, 2.3.1.0, 2.3.1.39
   Malonyl-CoA + acyl carrier protein ⇌ Malonyl-[acyl-carrier protein] + CoA  (cytoplasm)
   Genes: (XNR_RS22355 and XNR_RS22345) or SCO0549 or SCO1267 or SCO1272

32. beta-ketoacyl-ACP synthase, EC 2.3.1.-, 2.3.1.179, 2.3.1.180
   H+ + Malonyl-[acyl-carrier protein] + Acetyl-ACP → Acetoacetyl-ACP + acyl carrier protein + CO2  (cytoplasm)
   Genes: XNR_RS22340 or XNR_RS00995 or XNR_RS22340

33. 2-Methyl-butanoyl-CoA-ACP transacylase
   2-Methylbutanoyl-CoA + acyl carrier protein ⇌ CoA + Ante-isovaleryl-ACP (ante-iso-C5:0ACP)  (cytoplasm)
   Genes: XNR_RS01955 or XNR_RS22350 or (XNR_RS22345 and XNR_RS01955 and XNR_RS22350) or SCO0549 or SCO1267 or SCO1272

34. Acetyl-CoA ACP transacylase, EC 2.3.1.-, 2.3.1.179, 2.3.1.180
   Acetyl-CoA + acyl carrier protein ⇌ Acetyl-ACP + CoA  (cytoplasm)
   Genes: XNR_RS01955 or XNR_RS22350 or (XNR_RS22345 and XNR_RS01955 and XNR_RS22350) or SCO0549 or SCO1267 or SCO1272

35. Butyryl-CoA-ACP transacylase
   Butanoyl-CoA + acyl carrier protein ⇌ Butyryl-ACP (n-C4:0ACP) + CoA  (cytoplasm)
   Genes: XNR_RS01955 or XNR_RS22350 or (XNR_RS22345 and XNR_RS01955 and XNR_RS22350) or SCO0549 or SCO1267 or SCO1272

36. Isobutiryl-CoA-ACP transacylase
   Isobutyryl-CoA + acyl carrier protein ⇌ CoA + Isobutyryl-ACP (iso-C4:0ACP)  (cytoplasm)
   Genes: XNR_RS01955 or XNR_RS22350 or (XNR_RS22345 and XNR_RS01955 and XNR_RS22350) or SCO0549 or SCO1267 or SCO1272

37. Isovaleryl-CoA-ACP transacylase
   acyl carrier protein + Isovaleryl-CoA ⇌ Isovaleryl-ACP (iso-C5:0ACP) + CoA  (cytoplasm)
   Genes: XNR_RS01955 or XNR_RS22350 or (XNR_RS22345 and XNR_RS01955 and XNR_RS22350) or SCO0549 or SCO1267 or SCO1272

38. Propionyl-CoA-ACP transacylase
   acyl carrier protein + Propanoyl-CoA ⇌ Propionyl-ACP (n-C3:0ACP) + CoA  (cytoplasm)
   Genes: XNR_RS01955 or XNR_RS22350 or (XNR_RS22345 and XNR_RS01955 and XNR_RS22350) or SCO0549 or SCO1267 or SCO1272

39. beta-ketoacyl-ACP synthase (2), EC 2.3.1.180
   Acetyl-CoA + H+ + Malonyl-[acyl-carrier protein] → Acetoacetyl-ACP + CO2 + CoA  (cytoplasm)
   Genes: XNR_RS01955 or XNR_RS22350 or (XNR_RS22345 and XNR_RS01955 and XNR_RS22350) or SCO0549 or SCO1267 or SCO1272

40. Malonyl-ACP decarboxylase, EC 2.3.1, 4.1.1.87
   Malonyl-[acyl-carrier protein] + H+ → Acetyl-ACP + CO2  (cytoplasm)
   Genes: XNR_RS22340

41. acyl-CoA dehydrogenase (butanoyl-CoA), EC 1.3.3.6, 1.3.8.1, 1.3.8.7
   FAD + Butanoyl-CoA ⇌ FADH2 + Crotonoyl-CoA  (cytoplasm)
   Genes: XNR_RS25440 or XNR_RS02265 or XNR_RS01085 or XNR_RS27765 or XNR_RS09675 or XNR_RS26855 or XNR_RS11285 or XNR_RS02265 or XNR_RS20855 or XNR_RS01085 or XNR_RS00740 or XNR_RS01475 or XNR_RS20830 or XNR_RS02840

42. acyl-CoA dehydrogenase (octadecanoyl-CoA)
   FAD + Stearoyl-CoA (n-C18:0CoA) ⇌ FADH2 + trans-Octadec-2-enoyl-CoA  (cytoplasm)
   Genes: XNR_RS25440 or XNR_RS02265 or XNR_RS01085 or XNR_RS27765 or XNR_RS09675 or XNR_RS26855 or XNR_RS11285 or XNR_RS02265 or XNR_RS20855 or XNR_RS01085 or XNR_RS00740 or XNR_RS01475 or XNR_RS20830 or XNR_RS02840

43. 3-cis-2-trans-enoyl-CoA isomerase, EC 5.3.3.8
   Octadecenoyl-CoA (n-C18:1CoA) ⇌ trans-Octadec-2-enoyl-CoA  (cytoplasm)
   Genes: XNR_RS25980 or XNR_RS07200 or XNR_RS01465 or XNR_RS03780 or XNR_RS02235

44. 3-hydroxyacyl-CoA dehydratase (3-hydroxyoctadecanoyl-CoA), EC 4.2.1.134, 4.2.1.17
   (S)-3-Hydroxyoctadecanoyl-CoA ⇌ trans-Octadec-2-enoyl-CoA + H2O  (cytoplasm)
   Genes: XNR_RS25980 or XNR_RS07200 or XNR_RS01465 or XNR_RS03780 or XNR_RS02235

45. 3-hydroxyacyl-CoA dehydrogenase (3-oxooctadecanoyl-CoA), EC 1.1.1.35
   H+ + NADH + 3-Oxooctadecanoyl-CoA ⇌ (S)-3-Hydroxyoctadecanoyl-CoA + NAD+  (cytoplasm)
   Genes: XNR_RS25980 or XNR_RS07200 or XNR_RS01465 or XNR_RS03780 or XNR_RS02235

Genes: XNR_RS01955, XNR_RS22350, XNR_RS22345, SCO0549, SCO1267, SCO1272, XNR_RS09855, XNR_RS03775, XNR_RS10715, XNR_RS07130, XNR_RS01060, XNR_RS01470, XNR_RS17755, XNR_RS13130, XNR_RS20840, XNR_RS19900, XNR_RS11290, XNR_RS25440, XNR_RS02265, XNR_RS01085, XNR_RS27765, XNR_RS09675, XNR_RS26855, XNR_RS11285, XNR_RS20855, XNR_RS00740, XNR_RS01475, XNR_RS20830, XNR_RS02840, XNR_RS25980, XNR_RS07200, XNR_RS01465, XNR_RS03780, XNR_RS02235, XNR_RS22340, XNR_RS00995, XNR_RS22355

Subsystem: Membrane Lipid Metabolism